One subsystem of Generated by homology with MetaCyc database (JunGeng/Microbiota-D3), a genome-scale metabolic model of Anaerostipes caccae L1-92: 3 reactions and 3 genes.

reaction | equation | compartment | EC | gene rule | PMID
[LysW]-L-L-2-aminoadipate 6-kinase;[LysW]-L-2aminoadipate 6-kinase;[LysW]-L-2-aminoadipate 6-kinase | ATP + C-terminal-L-glutamyl-gamma-L-alpha-aminoadipate(3-) => ADP + C-terminal-L-glutamyl-gamma-L-alpha-aminoadipate 6-phosphate(4-) | system | - | argB | -
[LysW]-L-2-aminoadipate 6-phosphate reductase | C-terminal-L-glutamyl-gamma-L-alpha-aminoadipate 6-phosphate(4-) + NADPH + H+ => C-terminal-L-glutamyl-gamma-L-alpha-aminoadipate semialdehyde(2-) + NADP+ + phosphate | system | - | argC | -
2-aminoadipatee:2-oxoglutarate aminotransferase;2-aminoadipate-2-oxoglutarate aminotransferase;L-2-aminoadipate aminotransferase;alpha-aminoadipate aminotransferase | 2-oxoglutarate + L-2-aminoadipate <=> 2-oxoadipate + L-glutamate | system | 2.6.1.39 | WP_006565753.1 | -

Genes: argC, argB, WP_006565753.1

Subsystem: L-lysine biosynthesis V